One subsystem of SRR9219961.asm1 (Gibbons-Lab/2021_microbiome_course_data), a genome-scale metabolic model of an organism or community that the file does not name: 24 reactions and 28 genes.
The model file names no subsystems; reactions are grouped by the subsystem or pathway that their identifiers have in BiGG, VMH, KEGG or MetaCyc, so a group may be only a fragment of its pathway.

1. Amidase, EC 3.5.1.11, 3.5.1.4
   H2O + 2 Phenylacetamide => Ammonium + Phenylacetic acid  (cytosol)
   Genes: k141_119_22 or k141_121_36
   KEGG R02540; MetaNetX MNXR95813

2. 3-deoxy-D-arabino-heptulosonate 7-phosphate synthetase, EC 2.5.1.54
   D-Erythrose 4-phosphate + H2O + Phosphoenolpyruvate => 2-Dehydro-3-deoxy-D-arabino-heptonate 7-phosphate + Phosphate  (cytosol)
   Genes: k141_159_10 or k141_220_28
   Rhea 14717, 14718; KEGG R01826; MetaNetX MNXR97218

3. 3-dehydroquinate synthase, EC 4.2.3.4
   2-Dehydro-3-deoxy-D-arabino-heptonate 7-phosphate => 3-Dehydroquinate + Phosphate  (cytosol)
   Genes: k141_220_29
   Rhea 21968, 21969; KEGG R03083; MetaNetX MNXR97447

4. 3-dehydroquinate dehydratase, irreversible, EC 4.2.1.10
   3-Dehydroquinate => 3-Dehydroshikimate + H2O  (cytosol)
   Genes: k141_156_62 or k141_181_21 or k141_216_5 or k141_220_29
   Rhea 21096, 21097; KEGG R03084; MetaNetX MNXR97449

5. Shikimate dehydrogenase, EC 1.1.1.25, 1.1.1.282
   3-Dehydroshikimate + H+ + Nicotinamide adenine dinucleotide phosphate - reduced <=> Nicotinamide adenine dinucleotide phosphate + Shikimate  (cytosol)
   Genes: k141_159_9 or k141_220_29
   Rhea 17737, 17738; KEGG R02413; MetaNetX MNXR104378

6. Shikimate kinase, EC 2.7.1.71
   ATP + Shikimate => ADP + H+ + Shikimate 5-phosphate  (cytosol)
   Genes: k141_220_29 or k141_220_33
   Rhea 13121, 13122; KEGG R02412; MetaNetX MNXR104379

7. 3-phosphoshikimate 1-carboxyvinyltransferase, EC 2.5.1.19
   Phosphoenolpyruvate + Shikimate 5-phosphate <=> 5-O-(1-Carboxyvinyl)-3-phosphoshikimate + Phosphate  (cytosol)
   Genes: k141_220_29 or k141_220_32
   Rhea 21256, 21257; KEGG R03460; MetaNetX MNXR103226

8. Chorismate synthase, EC 4.2.3.5
   5-O-(1-Carboxyvinyl)-3-phosphoshikimate => Chorismate + Phosphate  (cytosol)
   Genes: k141_220_30
   Rhea 21020, 21021; KEGG R01714; MetaNetX MNXR96709

9. Anthranilate synthase, EC 4.1.3.27
   Chorismate + L-Glutamine => Anthranilate + L-Glutamate + H+ + Pyruvate  (cytosol)
   Genes: k141_163_21 or k141_163_22 or k141_163_23 or (k141_163_20 and k141_163_23) or (k141_163_21 and k141_163_23) or (k141_163_22 and k141_163_23)
   Rhea 21732, 21733; KEGG R00986; MetaNetX MNXR95843

10. Anthranilate phosphoribosyltransferase, EC 2.4.2.18
   Anthranilate + 5-Phospho-alpha-D-ribose 1-diphosphate => Diphosphate + N-(5-Phospho-D-ribosyl)anthranilate  (cytosol)
   Genes: k141_163_21 or k141_163_23
   Rhea 11768, 11769; KEGG R01073; MetaNetX MNXR95842

11. Phosphoribosylanthranilate isomerase (irreversible), EC 5.3.1.24
   N-(5-Phospho-D-ribosyl)anthranilate => 1-(2-Carboxyphenylamino)-1-deoxy-D-ribulose 5-phosphate  (cytosol)
   Genes: k141_163_19 or k141_163_20
   Rhea 21540, 21541; KEGG R03509; MetaNetX MNXR103156

12. Indole-3-glycerol-phosphate synthase, EC 4.1.1.48
   1-(2-Carboxyphenylamino)-1-deoxy-D-ribulose 5-phosphate + H+ => C'-(3-Indolyl)-glycerol 3-phosphate + CO2 + H2O  (cytosol)
   Genes: k141_163_20
   Rhea 23476, 23477; KEGG R03508; MetaNetX MNXR100814

13. Tryptophan synthase (indoleglycerol phosphate), EC 4.2.1.20
   C'-(3-Indolyl)-glycerol 3-phosphate + L-Serine => Glyceraldehyde 3-phosphate + H2O + L-Tryptophan  (cytosol)
   Genes: k141_163_17 or k141_163_18 or (k141_163_17 and k141_163_18)
   Rhea 10532, 10533; KEGG R02722; MetaNetX MNXR104343

14. Tryptophan synthase (indoleglycerol phosphate), EC 4.1.2.8, 4.2.1.20
   C'-(3-Indolyl)-glycerol 3-phosphate => Glyceraldehyde 3-phosphate + Indole  (cytosol)
   Genes: k141_163_17 or k141_163_18 or (k141_163_17 and k141_163_18)
   Rhea 14081, 14082; KEGG R02340; MetaNetX MNXR99889

15. Tryptophan synthase (indole), EC 4.2.1.122, 4.2.1.20
   Indole + L-Serine => H2O + L-Tryptophan  (cytosol)
   Genes: k141_163_18 or (k141_163_17 and k141_163_18)
   Rhea 26434, 26435; KEGG R00674; MetaNetX MNXR104946

16. Phenylalanine transaminase, EC 2.6.1.1, 2.6.1.5, 2.6.1.57, 2.6.1.9
   2-Oxoglutarate + L-Phenylalanine <=> L-Glutamate + Phenylpyruvate  (cytosol)
   Genes: k141_109_15 or k141_13_8 or k141_183_57 or k141_183_96 or k141_220_15 or k141_249_64
   Rhea 25152, 25153; KEGG R00694; MetaNetX MNXR126234

17. Tyrosine transaminase, EC 2.6.1.1, 2.6.1.5, 2.6.1.57, 2.6.1.9
   2-Oxoglutarate + L-Tyrosine <=> 3-(4-Hydroxyphenyl)pyruvate + L-Glutamate  (cytosol)
   Genes: k141_109_15 or k141_13_8 or k141_183_57 or k141_183_96 or k141_220_15 or k141_249_64
   Rhea 15093, 15094; KEGG R00734; MetaNetX MNXR105000

18. Tyrosine transaminase  irreversible, EC 2.6.1.1, 2.6.1.5, 2.6.1.57, 2.6.1.9
   3-(4-Hydroxyphenyl)pyruvate + L-Glutamate => 2-Oxoglutarate + L-Tyrosine  (cytosol)
   Genes: k141_13_8
   Rhea 15093, 15094; KEGG R00734; MetaNetX MNXR105000

19. Chorismate mutase, EC 5.4.99.5
   Chorismate => Prephenate  (cytosol)
   Genes: k141_159_10 or k141_220_28 or k141_220_34 or k141_71_36
   Rhea 13897, 13898; KEGG R01715; MetaNetX MNXR96708

20. Prephenate dehydrogenase, EC 1.3.1.12
   Nicotinamide adenine dinucleotide + Prephenate => 3-(4-Hydroxyphenyl)pyruvate + CO2 + Nicotinamide adenine dinucleotide - reduced  (cytosol)
   Genes: k141_220_31 or k141_220_32
   Rhea 13869, 13870; KEGG R01728; MetaNetX MNXR103121

21. Prephenate dehydrogenase  NADP, EC 1.3.1.13
   Nicotinamide adenine dinucleotide phosphate + Prephenate => 3-(4-Hydroxyphenyl)pyruvate + CO2 + Nicotinamide adenine dinucleotide phosphate - reduced  (cytosol)
   Genes: k141_220_31
   Rhea 21640, 21641; KEGG R01730; MetaNetX MNXR103122

22. Prephenate dehydratase, EC 4.2.1.51, 4.2.1.91
   H+ + Prephenate => CO2 + H2O + Phenylpyruvate  (cytosol)
   Genes: k141_220_34 or k141_71_36
   Rhea 21648, 21649; KEGG R01373; MetaNetX MNXR126086

23. Quinate dehydrogenase, EC 1.1.1.24, 1.1.1.282
   Nicotinamide adenine dinucleotide + Quinate => 3-Dehydroquinate + H+ + Nicotinamide adenine dinucleotide - reduced  (cytosol)
   Genes: k141_159_9
   Rhea 22364, 22365; KEGG R01872; MetaNetX MNXR103398

24. Quinate dehydrogenase (NADP)
   Nicotinamide adenine dinucleotide phosphate + Quinate => 3-Dehydroquinate + H+ + Nicotinamide adenine dinucleotide phosphate - reduced  (cytosol)
   Genes: k141_159_9

Genes: k141_119_22, k141_121_36, k141_163_21, k141_163_23, k141_163_22, k141_163_20, k141_159_10, k141_220_28, k141_220_34, k141_71_36, k141_220_30, k141_220_29, k141_156_62, k141_181_21, k141_216_5, k141_109_15, k141_13_8, k141_183_57, k141_183_96, k141_220_15, k141_249_64, k141_220_31, k141_220_32, k141_163_19, k141_159_9, k141_220_33, k141_163_17, k141_163_18

Subsystem: Tyrosine, Tryptophan, and Phenylalanine Metabolism